Path2Models BMID000000140241: Benzoate degradation
Organism: Syntrophus aciditrophicus (strain SB)
19 reactions and 30 genes.
The model assigns no subsystems; reactions are grouped by the KEGG pathway of their KEGG reaction, so a group may be only a fragment of its pathway. Arrows are two-way because the pipeline did not curate directions.

reaction | equation | compartment | EC | gene rule | PMID
MNXR341_i: Acetyl-CoA:acetyl-CoA C-acetyltransferase | CoA + acetoacetyl-CoA(4-) <-> 2 acetyl-CoA(4-) | intracellular | 2.3.1.16, 2.3.1.9 | SYN_01681 or SYN_02642 | -
MNXR353_i: acetaldehyde:NAD+ oxidoreductase (CoA-acetylating) | H(+) + NADH(2-) + acetyl-CoA(4-) <-> CoA + acetaldehyde + NAD(+) | intracellular | 1.2.1.10 | MetaCyc_GHXT_487_MONOMER or MetaCyc_GHXT_1423_MONOMER or MetaCyc_GHXT_1449_MONOMER or MetaCyc_GHXT_2907_MONOMER | -
MNXR59882_i: R05581 | H(+) + NADH(2-) + 6-oxocyclohex-1-ene-1-carboxyl-CoA <-> 6-hydroxycyclohex-1-ene-1-carbonyl-CoA(4-) + NAD(+) | intracellular | 1.1.1.- | SYN_01655 or MetaCyc_GHXT_3074_MONOMER | -
MNXR6780_i: Cyclohexa-1,5-dienecarbonyl-CoA hydro-lyase | 6-hydroxycyclohex-1-ene-1-carbonyl-CoA(4-) <-> cyclohexa-1,5-diene-1-carbonyl-CoA(4-) + H2O | intracellular | 4.2.1.100 | SYN_01653 or MetaCyc_GHXT_3076_MONOMER | -
MNXR6348_i: cyclohexa-1,5-diene-1-carbonyl-CoA:ferredoxin oxidoreductase (aromatizing, ATP-forming) | reduced ferredoxin + 2 H2O + benzoyl-CoA + 2 ATP <-> cyclohexa-1,5-diene-1-carbonyl-CoA(4-) + oxidized ferredoxin + 2 ADP + 2 phosphate | intracellular | 1.3.7.8 | MetaCyc_GHXT_2955_MONOMER or MetaCyc_GHXT_2956_MONOMER or MetaCyc_GHXT_2957_MONOMER | -
MNXR6569_i: 3-hydroxypimeloyl-CoA:NAD+ oxidoreductase | H(+) + NADH(2-) + 3-oxopimeloyl-CoA(5-) <-> 3-hydroxypimeloyl-CoA(5-) + NAD(+) | intracellular | 1.1.1.259 | - | -
MNXR59888_i: R05594 | 2 H2O + 6-oxocyclohex-1-ene-1-carboxyl-CoA <-> H(+) + 3-hydroxypimeloyl-CoA(5-) | intracellular | 3.7.1.- | SYN_01654 | -
MNXR55632_i: 2-Hydroxymuconate semialdehyde:NAD+ 6-oxidoreductase | 2-Hydroxymuconate semialdehyde + H2O + NAD(+) <-> H(+) + NADH(2-) + (3E)-2-oxohex-3-enedioate | intracellular | 1.2.1.-, 1.2.1.32, 1.2.1.85 | MetaCyc_GHXT_1446_MONOMER | -
MNXR59375_i: 4-Oxalocrotonate carboxy-lyase | H(+) + (3E)-2-oxohex-3-enedioate <-> CO(2) + 2-Hydroxy-2,4-pentadienoate | intracellular | 4.1.1.77 | - | -
MNXR228_i: 4-Carboxymuconolactone carboxy-lyase | H(+) + 2-(carboxylatomethyl)-5-oxo-2,5-dihydro-2-furoate(2-) <-> CO(2) + 5-oxo-4,5-dihydro-2-furylacetate | intracellular | 4.1.1.44 | SYN_02871 or MetaCyc_GHXT_1972_MONOMER | -
MNXR4008_i: 4-carboxymethylbut-3-en-4-olide enol-lactonohydrolase | H2O + 5-oxo-4,5-dihydro-2-furylacetate <-> H(+) + 3-oxoadipate | intracellular | 3.1.1.24 | - | -
MNXR8533_i: Glutaconyl-1-CoA carboxy-lyase | H(+) + trans-glutaconyl-CoA <-> CO(2) + crotonoyl-CoA(4-) | intracellular | 1.3.8.6, 4.1.1.70 | MetaCyc_GHXT_239_MONOMER or MetaCyc_GHXT_2066_MONOMER or MetaCyc_GHXT_2068_MONOMER | -
MNXR1863_i: (S)-3-Hydroxybutanoyl-CoA hydro-lyase | H2O + crotonoyl-CoA(4-) <-> (S)-3-hydroxybutanoyl-CoA(4-) | intracellular | 4.2.1.-, 4.2.1.116, 4.2.1.17, 4.2.1.55 | SYN_01309 or MetaCyc_GHXT_1961_MONOMER or MetaCyc_GHXT_3075_MONOMER or MetaCyc_GHXT_3076_MONOMER | -
MNXR5688_i: (S)-3-Hydroxybutanoyl-CoA:NADP+ oxidoreductase | H(+) + acetoacetyl-CoA(4-) + NADPH <-> (S)-3-hydroxybutanoyl-CoA(4-) + NADP(+) | intracellular | 1.1.1.157, 1.1.1.35 | SYN_01310 | -
MNXR16213_i: R05586 | CoA + 3-oxopimeloyl-CoA(5-) <-> acetyl-CoA(4-) + glutaryl-CoA(5-) | intracellular | 2.3.1.- | - | -
MNXR57506_i: glutaryl-CoA:(acceptor) 2,3-oxidoreductase (non-decarboxylating) | AH2 + trans-glutaconyl-CoA <-> glutaryl-CoA(5-) + an oxidized electron acceptor | intracellular | 1.3.99.32, 1.3.99.- | SYN_00480 | -
MNXR9744_i: benzoate:CoA ligase (AMP-forming) | diphosphate(3-) + AMP + benzoyl-CoA <-> CoA + benzoate + ATP | intracellular | 6.2.1.25 | SYN_02896 or SYN_02898 or MetaCyc_GHXT_826_MONOMER or MetaCyc_GHXT_828_MONOMER | -
MNXR3655_i: 2-Carboxy-2,5-dihydro-5-oxofuran-2-acetate lyase (decyclizing) | H(+) + 3-carboxy-cis,cis-muconate(3-) <-> 2-(carboxylatomethyl)-5-oxo-2,5-dihydro-2-furoate(2-) | intracellular | 5.5.1.2 | MetaCyc_GHXT_1259_MONOMER | -
MNXR4119_i: Protocatechuate:oxygen 3,4-oxidoreductase (decyclizing) | 2 H(+) + 3-carboxy-cis,cis-muconate(3-) <-> 3,4-dihydroxybenzoate + dioxygen | intracellular | 1.13.11.3 | - | -

Genes: SYN_01681, SYN_02642, SYN_02871, MetaCyc_GHXT_1972_MONOMER, SYN_02896, SYN_02898, MetaCyc_GHXT_826_MONOMER, MetaCyc_GHXT_828_MONOMER, SYN_01653, MetaCyc_GHXT_3076_MONOMER, SYN_01655, MetaCyc_GHXT_3074_MONOMER, SYN_01654, SYN_00480, SYN_01310, SYN_01309, MetaCyc_GHXT_1961_MONOMER, MetaCyc_GHXT_3075_MONOMER, MetaCyc_GHXT_239_MONOMER, MetaCyc_GHXT_2066_MONOMER, MetaCyc_GHXT_2068_MONOMER, MetaCyc_GHXT_2955_MONOMER, MetaCyc_GHXT_2956_MONOMER, MetaCyc_GHXT_2957_MONOMER, MetaCyc_GHXT_487_MONOMER, MetaCyc_GHXT_1423_MONOMER, MetaCyc_GHXT_1449_MONOMER, MetaCyc_GHXT_2907_MONOMER, MetaCyc_GHXT_1259_MONOMER, MetaCyc_GHXT_1446_MONOMER